One subsystem of Ralstonia solanacearum (kerima01/FluxAnalysis_Ralstonia), a genome-scale metabolic model of Ralstonia solanacearum: 5 reactions and 7 genes.

1. agmatinase, EC 3.5.3.11
   H2O + Agmatine => Urea + Putrescine  (cytoplasm)
   Genes: RSp1578

2. spermidine_synthase, EC 2.5.1.16
   S_Adenosylmethioninamine + Putrescine => 5_Methylthioadenosine + proton H + Spermidine  (cytoplasm)
   Genes: RSp0825 or RSp1306 or RSc0995 or RSp1337

3. Adenosylmethionine_decarboxylase
   proton H + S Adenosyl L methionine <=> S_Adenosylmethioninamine + Carbon dioxide  (cytoplasm)
   Genes: RSp1293

4. spermine_synthase, EC 2.5.1.16, 2.5.1.22
   Spermidine + S_Adenosylmethioninamine => 5_Methylthioadenosine + proton H + Spermine  (cytoplasm)
   Genes: RSc0995

5. Ornithine_Decarboxylase, EC 4.1.1.17
   proton H + Ornithine => Carbon dioxide + Putrescine  (cytoplasm)
   Genes: RSc2365

Genes: RSp1293, RSc2365, RSp1578, RSp0825, RSp1306, RSc0995, RSp1337

Subsystem: Polyamine biosynthesis